AGORA 1.03 Fusobacterium russii ATCC 25533: Ubiquinone and other terpenoid-quinone biosynthesis
Organism: Fusobacterium russii ATCC 25533
6 reactions and 1 gene.

- O-Succinylbenzoyl-CoA -> CoA + 1,4-Dihydroxy-2-naphthoate in the cytosol. naphthoate synthase (EC 4.1.3.36), encoded by g.31680.CDS.375.
- 2-Octaprenyl-6-methoxyphenol + 2 ATP + 3 H2O + NAD+ -> 2-Octaprenyl-6-methoxy-1,4-benzoquinol + 2 ADP + 3 H+ + NADH + 2 phosphate in the cytosol. 2-octaprenyl-6-methoxyphenol hydroxylase (anaerobic), no gene assigned.
- 2-Octaprenyl-6-methoxy-1,4-benzoquinol + S-Adenosyl-L-methionine -> 2-Octaprenyl-3-methyl-6-methoxy- 1,4-benzoquinol + S-Adenosyl-L-homocysteine + H+ in the cytosol. 2-Octaprenyl-6-methoxy-benzoquinol methylase (EC 2.1.1.201), no gene assigned.
- 2-Octaprenyl-3-methyl-6-methoxy- 1,4-benzoquinol + 2 ATP + 3 H2O + NAD+ -> 2-Octaprenyl-3-methyl-5-hydroxy-6-methoxy-1,4-benzoquinol + 2 ADP + 3 H+ + NADH + 2 phosphate in the cytosol. 2-Octaprenyl-3-methyl-6-methoxy-1,4-benzoquinol hydroxylase (anaerobic), no gene assigned.
- 2-Octaprenyl-3-methyl-5-hydroxy-6-methoxy-1,4-benzoquinol + S-Adenosyl-L-methionine -> S-Adenosyl-L-homocysteine + H+ + Ubiquinol-8 in the cytosol. 3-Dimethylubiquinonol 3-methyltransferase (EC 2.1.1.64), no gene assigned.
- 2-Octaprenylphenol + 2 ATP + 3 H2O + NAD+ -> 2-Octaprenyl-6-hydroxyphenol + 2 ADP + 3 H+ + NADH + 2 phosphate in the cytosol. 2-Octaprenylphenol hydroxylase (anaerobic), no gene assigned.